Cardiolipin Biosynthesis CL(a-13:0/a-13:0/i-20:0/i-16:0)[rac] (SMP0356418)

Organism: Homo sapiens
Category: Metabolite Pathway / Metabolic

Summary:
Cardiolipin (CL) is an important component of the inner mitochondrial membrane where it constitutes about 20% of the total lipid composition. It is essential for the optimal function of numerous enzymes that are involved in mitochondrial energy metabolism (Wikipedia). Cardiolipin biosynthesis occurs mainly in the mitochondria, but there also exists an alternative synthesis route for CDP-diacylglycerol that takes place in the endoplasmic reticulum. This second route may supplement this pathway. All membrane-localized enzymes are coloured dark green in the image. First, dihydroxyacetone phosphate (or glycerone phosphate) from glycolysis is used by the cytosolic enzyme glycerol-3-phosphate dehydrogenase [NAD(+)] to synthesize sn-glycerol 3-phosphate. Second, the mitochondrial outer membrane enzyme glycerol-3-phosphate acyltransferase esterifies an acyl-group to the sn-1 position of sn-glycerol 3-phosphate to form 1-acyl-sn-glycerol 3-phosphate (lysophosphatidic acid or LPA). Third, the enzyme 1-acyl-sn-glycerol-3-phosphate acyltransferase converts LPA into phosphatidic acid (PA or 1,2-diacyl-sn-glycerol 3-phosphate) by esterifying an acyl-group to the sn-2 position of the glycerol backbone. PA is then transferred to the inner mitochondrial membrane to continue cardiolipin synthesis. Fourth, magnesium-dependent phosphatidate cytidylyltransferase catalyzes the conversion of PA into CDP-diacylglycerol. Fifth, CDP-diacylglycerol--glycerol-3-phosphate 3-phosphatidyltransferase synthesizes phosphatidylglycerophosphate (PGP). Sixth, phosphatidylglycerophosphatase and protein-tyrosine phosphatase dephosphorylates PGP to form phosphatidylglycerol (PG). Last, cardiolipin synthase catalyzes the synthesis of cardiolipin by transferring a phosphatidyl group from a second CDP-diacylglycerol to PG. It requires a divalent metal cation cofactor.

Proteins:
Glycerol-3-phosphate dehydrogenase [NAD(+)], cytoplasmic (GPD1, P21695); 1-Acyl-sn-glycerol-3-phosphate acyltransferase epsilon (AGPAT5, Q9NUQ2); Phosphatidate cytidylyltransferase 2 (CDS2, O95674); CDP-diacylglycerol--glycerol-3-phosphate 3-phosphatidyltransferase, mitochondrial (PGS1, Q32NB8); Phosphatidylglycerophosphatase and protein-tyrosine phosphatase 1 (PTPMT1, Q8WUK0); Cardiolipin synthase (CRLS1, Q9UJA2); Glycerol-3-phosphate acyltransferase

Genes in the diagram:
GPAM

Metabolites:
Anteisotridecanoyl-CoA; CDP-DG(a-13:0/a-13:0); CDP-DG(i-20:0/i-16:0); Coenzyme A; Cytidine monophosphate; Cytidine triphosphate; Dihydroxyacetone phosphate; Glycerol 3-phosphate; Hydrogen Ion; LysoPA(a-13:0/0:0); NAD; NADH; PA(a-13:0/a-13:0); PG(16:0/16:0); PGP(a-13:0/a-13:0); Phosphate; Pyrophosphate; Water

Reactions among these elements:
1. Dihydroxyacetone phosphate + NADH => Glycerol 3-phosphate + NAD; enzyme: Glycerol-3-phosphate dehydrogenase [NAD(+)], cytoplasmic (GPD1)
2. Anteisotridecanoyl-CoA + Glycerol 3-phosphate => Coenzyme A + LysoPA(a-13:0/0:0); enzyme: Glycerol-3-phosphate acyltransferase (GPAM)
3. LysoPA(a-13:0/0:0) + Anteisotridecanoyl-CoA => PA(a-13:0/a-13:0) + Coenzyme A; enzyme: 1-Acyl-sn-glycerol-3-phosphate acyltransferase epsilon (AGPAT5)
4. Cytidine triphosphate + PA(a-13:0/a-13:0) => Pyrophosphate + CDP-DG(a-13:0/a-13:0); enzyme: Phosphatidate cytidylyltransferase 2 (CDS2)
5. CDP-DG(a-13:0/a-13:0) + Glycerol 3-phosphate => PGP(a-13:0/a-13:0) + Cytidine monophosphate; enzyme: CDP-diacylglycerol--glycerol-3-phosphate 3-phosphatidyltransferase, mitochondrial (PGS1)

References:
PMID 16678169, PMID 21173190, PMID 22409430, PMID 16460752, PMID 24549054, PMID 7772607, PMID 14702039, PMID 17974005